One subsystem of AGORA2 Enterococcus faecalis SF26630, a genome-scale metabolic model of Enterococcus faecalis SF26630, version 2.01: 6 reactions and 6 genes.

1. Alanine glyoxylate aminotransferase (irreversible), EC 2.6.1.44
   L-alanine + glyoxylate → Glycine + Pyruvate  (cytosol)
   Genes: UCE_RS18530 and UCE_RS18530

2. Alanine Racemase, EC 5.1.1.1
   L-alanine ⇌ D-alanine  (cytosol)
   Genes: 1158620.3.847.peg

3. D-alanine--D-alanine ligase (EC 6.3.2.4)
   2 D-alanine + ATP → ADP + D-Alanyl-D-alanine + proton + hydrogenphosphate  (cytosol)

4. Argininosuccinate Lyase, EC 4.3.2.1
   N(omega)-(L-Arginino)succinate ⇌ L-arginine + Fumarate  (cytosol)
   Genes: 1158620.3.2221_25.peg

5. L-Asparagine Amidohydrolase / Cyanoamino Acid Metabolism / Nitrogen Metabolism Ec:3.5.1.1 Ec:3.5.1.38
   L-asparagine + Water → L-aspartate + Ammonium  (cytosol)
   Genes: 1158620.3.1154_15.peg

6. Aspartate Transaminase, EC 2.6.1.1
   2-Oxoglutarate + L-aspartate ⇌ L-glutamate + Oxaloacetate  (cytosol)
   Genes: 1158620.3.2231.peg or 1158620.3.891.peg

Genes: UCE_RS18530, 1158620.3.847.peg, 1158620.3.2221_25.peg, 1158620.3.2231.peg, 1158620.3.891.peg, 1158620.3.1154_15.peg

Subsystem: Alanine and aspartate metabolism